BOFsensitivity_Yl (jdtibochab/sensitivityAnalysis): Valine, leucine and isoleucine biosynthesis
Organism: an organism or community that the file does not name
19 reactions and 16 genes.

1. dihydroxy-acid dehydratase
   (R)-2,3-Dihydroxy-3-methylpentanoate -> (S)-3-Methyl-2-oxopentanoate + H2O  (cytosol)
   Genes: maker_Scaffold_449-augustus-gene-0.26

2. dihydroxy-acid dehydratase, 3-Methyl-2-oxobutanoate
   (R)-2,3-Dihydroxy-3-methylbutanoate -> 3-Methyl-2-oxobutanoate + H2O  (cytosol)
   Genes: maker_Scaffold_449-augustus-gene-0.26

3. 2-isopropylmalate synthase
   3-Methyl-2-oxobutanoate + Acetyl-CoA + H2O -> 3-Carboxy-3-hydroxy-4-methylpentanoate + Coenzyme A + H+  (cytosol)
   Genes: maker_Scaffold_757-snap-gene-0.22

4. 3-isopropylmalate dehydratase
   3-Carboxy-3-hydroxy-4-methylpentanoate <-> 2-Isopropylmaleate + H2O  (cytosol)
   Genes: maker_Scaffold_571-snap-gene-0.88 and maker_Scaffold_131-augustus-gene-0.51

5. 3-isopropylmalate dehydratase, 3-Carboxy-2-hydroxy-4-methylpentanoate forming
   2-Isopropylmaleate + H2O <-> 3-Carboxy-2-hydroxy-4-methylpentanoate  (cytosol)
   Genes: maker_Scaffold_571-snap-gene-0.88 and maker_Scaffold_131-augustus-gene-0.51

6. 3-isopropylmalate dehydrogenase
   3-Carboxy-2-hydroxy-4-methylpentanoate + Nicotinamide adenine dinucleotide -> 3-Carboxy-4-methyl-2-oxopentanoate + H+ + Nicotinamide adenine dinucleotide - reduced  (cytosol)
   Genes: maker_Scaffold_595-snap-gene-0.32

7. 4-Methyl-2-oxopentanoate conversion
   3-Carboxy-4-methyl-2-oxopentanoate + H+ -> 4-Methyl-2-oxopentanoate + CO2  (cytosol)
   Genes: maker_Scaffold_246-augustus-gene-0.99

8. isoleucine---tRNA ligase
   ATP + L-Isoleucine + tRNA(Ile) -> AMP + L-Isoleucyl-tRNA(Ile) + Diphosphate  (cytosol)
   Genes: maker_Scaffold_1304-augustus-gene-0.35

9. ketol-acid reductoisomerase,  3-Hydroxy-3-methyl-2-oxobutanoic acid forming
   (S)-2-Acetolactate <-> 3-Hydroxy-3-methyl-2-oxobutanoic acid  (chloroplast)
   Genes: maker_Scaffold_246-augustus-gene-0.99

10. ketol-acid reductoisomerase, (R)-2,3-Dihydroxy-3-methylbutanoate forming
   3-Hydroxy-3-methyl-2-oxobutanoic acid + H+ + Nicotinamide adenine dinucleotide phosphate - reduced -> (R)-2,3-Dihydroxy-3-methylbutanoate + Nicotinamide adenine dinucleotide phosphate  (chloroplast)
   Genes: maker_Scaffold_246-augustus-gene-0.99

11. dihydroxy-acid dehydratase, 3-Methyl-2-oxobutanoate, chloroplast
   (R)-2,3-Dihydroxy-3-methylbutanoate -> 3-Methyl-2-oxobutanoate + H2O  (chloroplast)
   Genes: maker_Scaffold_449-augustus-gene-0.26

12. leucine---tRNA ligase
   ATP + L-Leucine + tRNA(Leu) -> AMP + L-Leucyl-tRNA(Leu) + Diphosphate  (cytosol)
   Genes: (maker_Scaffold_1250-snap-gene-0.69) or (maker_Scaffold_1606-snap-gene-0.29)

13. threonine ammonia-lyase, EC 4.3.1.19
   L-Threonine -> 2-Oxobutanoate + Ammonium  (chloroplast)
   Genes: maker_Scaffold_439-snap-gene-0.203

14. acetolactate synthase, 2-Aceto-2-hydroxybutanoate forming
   2-(alpha-Hydroxyethyl)thiamine diphosphate + 2-Oxobutanoate -> (S)-2-Aceto-2-hydroxybutanoate + Thiamine diphosphate  (chloroplast)
   Genes: (maker_Scaffold_65-augustus-gene-0.278 and maker_Scaffold_2223-augustus-gene-0.15) or (maker_Scaffold_65-augustus-gene-0.278 and maker_Scaffold_93-snap-gene-0.57) or (maker_Scaffold_65-augustus-gene-0.278 and snap_masked_Scaffold_2223-abinit-gene-0.12)

15. ketol-acid reductoisomerase, EC 1.1.1.86, 5.4.99.3
   (S)-2-Aceto-2-hydroxybutanoate <-> (R)-3-Hydroxy-3-methyl-2-oxopentanoate  (chloroplast)
   Genes: maker_Scaffold_246-augustus-gene-0.99

16. ketol-acid reductoisomerase, (R)-2,3-Dihydroxy-3-methylpentanoate forming
   (R)-3-Hydroxy-3-methyl-2-oxopentanoate + H+ + Nicotinamide adenine dinucleotide phosphate - reduced -> (R)-2,3-Dihydroxy-3-methylpentanoate + Nicotinamide adenine dinucleotide phosphate  (chloroplast)
   Genes: maker_Scaffold_246-augustus-gene-0.99

17. dihydroxy-acid dehydratase, chloroplast, EC 4.2.1.9
   (R)-2,3-Dihydroxy-3-methylpentanoate -> (S)-3-Methyl-2-oxopentanoate + H2O  (chloroplast)
   Genes: maker_Scaffold_449-augustus-gene-0.26

18. valine---tRNA ligase
   ATP + tRNA(Val) + L-Valine -> AMP + Diphosphate + L-Valyl-tRNA(Val)  (cytosol)
   Genes: (genemark_Scaffold_853-abinit-gene-0.11) or (maker_Scaffold_1214-augustus-gene-0.73)

19. valine---tRNA ligase, chloroplast, EC 6.1.1.9
   ATP + tRNA(Val) + L-Valine -> AMP + H+ + Diphosphate + L-Valyl-tRNA(Val)  (chloroplast)
   Genes: (genemark_Scaffold_853-abinit-gene-0.11) or (maker_Scaffold_1214-augustus-gene-0.73)

Genes: maker_Scaffold_65-augustus-gene-0.278, maker_Scaffold_2223-augustus-gene-0.15, maker_Scaffold_93-snap-gene-0.57, snap_masked_Scaffold_2223-abinit-gene-0.12, maker_Scaffold_449-augustus-gene-0.26, maker_Scaffold_1304-augustus-gene-0.35, maker_Scaffold_595-snap-gene-0.32, maker_Scaffold_571-snap-gene-0.88, maker_Scaffold_131-augustus-gene-0.51, maker_Scaffold_757-snap-gene-0.22, maker_Scaffold_246-augustus-gene-0.99, maker_Scaffold_1250-snap-gene-0.69, maker_Scaffold_1606-snap-gene-0.29, maker_Scaffold_439-snap-gene-0.203, genemark_Scaffold_853-abinit-gene-0.11, maker_Scaffold_1214-augustus-gene-0.73